Pathway: One carbon pool by folate - Spiroplasma sp. TU-14
KEGG pathway spit00670
Organism: Spiroplasma sp. TU-14 (Prokaryotes > Bacteria > Mycoplasmatota > Spiroplasma)
Derived from the reference map by orthology, which does not show that the pathway is active here.
Class: Metabolism > Metabolism of cofactors and vitamins

C1-unit interconversion, prokaryotes (module M00140, complete in this genome):
(1) Tetrahydrofolate <=> 5,10-Methylenetetrahydrofolate. 5,10-Methylenetetrahydrofolate + Glycine + H2O <=> Tetrahydrofolate + L-Serine (R00945, EC 2.1.2.1). Catalysed by glycine hydroxymethyltransferase: glyA (STU14_v1c09990).
(2) 5,10-Methylenetetrahydrofolate <=> 5,10-Methenyltetrahydrofolate. 5,10-Methylenetetrahydrofolate + NADP+ <=> 5,10-Methenyltetrahydrofolate + NADPH (R01220, EC 1.5.1.5). Catalysed by methylenetetrahydrofolate dehydrogenase (NADP+) / methenyltetrahydrofolate cyclohydrolase: folD (STU14_v1c06600).
(3) 5,10-Methenyltetrahydrofolate <=> 10-Formyltetrahydrofolate. 5,10-Methenyltetrahydrofolate + H2O <=> 10-Formyltetrahydrofolate + H+ (R01655, EC 3.5.4.9). Catalysed by methylenetetrahydrofolate dehydrogenase (NADP+) / methenyltetrahydrofolate cyclohydrolase: folD.
(4) 10-Formyltetrahydrofolate <=> Tetrahydrofolate. Tetrahydrofolate + Formate + ATP <=> ADP + Orthophosphate + 10-Formyltetrahydrofolate (R00943, EC 6.3.4.3). Catalysed by formate--tetrahydrofolate ligase: fhs (STU14_v1c06580).

Further reactions:
- 5,10-Methylenetetrahydrofolate <=> Dihydrofolate. dUMP + 5,10-Methylenetetrahydrofolate <=> Dihydrofolate + dTMP (R02101, EC 2.1.1.45). Catalysed by thymidylate synthase: thyA (STU14_v1c03780).
- Dihydrofolate <=> Tetrahydrofolate. Tetrahydrofolate + NAD+ <=> Dihydrofolate + NADH + H+ (R00936, EC 1.5.1.3). Catalysed by dihydrofolate reductase: dfrA (STU14_v1c03790).
- Dihydrofolate <=> Tetrahydrofolate. Tetrahydrofolate + NADP+ <=> Dihydrofolate + NADPH + H+ (R00939, EC 1.5.1.3). Catalysed by dihydrofolate reductase: dfrA.
- Folinic acid => 5,10-Methenyltetrahydrofolate. ATP + Folinic acid + H+ <=> ADP + Orthophosphate + 5,10-Methenyltetrahydrofolate (R02301, EC 6.3.3.2). Catalysed by 5-formyltetrahydrofolate cyclo-ligase: STU14_v1c09810.
- 10-Formyltetrahydrofolate => Tetrahydrofolate. L-Methionyl-tRNA + 10-Formyltetrahydrofolate <=> Tetrahydrofolate + N-Formylmethionyl-tRNA (R03940, EC 2.1.2.9). Catalysed by methionyl-tRNA formyltransferase: fmt (STU14_v1c07400).
- Folate => Tetrahydrofolate. Tetrahydrofolate + 2 NAD+ <=> Folate + 2 NADH + 2 H+ (R00937, EC 1.5.1.3). Catalysed by dihydrofolate reductase: dfrA.
- Folate => Tetrahydrofolate. Tetrahydrofolate + 2 NADP+ <=> Folate + 2 NADPH + 2 H+ (R00940, EC 1.5.1.3). Catalysed by dihydrofolate reductase: dfrA.
- Folate <=> Dihydrofolate. Dihydrofolate + NAD+ <=> Folate + NADH + H+ (R02235, EC 1.5.1.3). Catalysed by dihydrofolate reductase: dfrA.
- Folate <=> Dihydrofolate. Dihydrofolate + NADP+ <=> Folate + NADPH + H+ (R02236, EC 1.5.1.3). Catalysed by dihydrofolate reductase: dfrA.

Modules complete in this genome:
- C1-unit interconversion, prokaryotes (M00140)
